One subsystem of AGORA2 Salmonella enterica subsp enterica serovar Agona str 61 O 08, a genome-scale metabolic model of Salmonella enterica subsp enterica serovar Agona str 61 O 08, version 2.01: 3 reactions and 2 genes.

1. 3-Hydroxy-OPC4-CoA :NAD+ Oxidoreductase
   3-Hydroxy-OPC4-CoA + Nicotinamide adenine dinucleotide ⇌ 3-Oxo-OPC4-CoA + proton + Nicotinamide adenine dinucleotide - reduced  (cytosol)
   Genes: SA61_RS26345 or SA61_RS09430

2. 3-Hydroxy-OPC6-CoA:NAD+ Oxidoreductase
   3-Hydroxy-OPC6-CoA + Nicotinamide adenine dinucleotide ⇌ 3-Oxo-OPC6-CoA + proton + Nicotinamide adenine dinucleotide - reduced  (cytosol)
   Genes: SA61_RS09430 or SA61_RS26345

3. 3-Hydroxy-OPC8-CoA:NAD+ Oxidoreductase
   3-Hydroxy-OPC8-CoA + Nicotinamide adenine dinucleotide ⇌ 3-Oxo-OPC8-CoA + proton + Nicotinamide adenine dinucleotide - reduced  (cytosol)
   Genes: SA61_RS26345 or SA61_RS09430

Genes: SA61_RS26345, SA61_RS09430

Subsystem: Fatty acid biosynthesis